One subsystem of 1206730.4 (emmamglass/ProbioticsAndWomensHealth), a genome-scale metabolic model of Nocardia higoensis NBRC 100133: 10 reactions and 9 genes.
The model file names no subsystems; reactions are grouped by the subsystem or pathway that their identifiers have in BiGG, VMH, KEGG or MetaCyc, so a group may be only a fragment of its pathway.
The model names genes by KEGG entries, such as gom:D7316_04269. These are probably homologs, not this organism's own genes.

1. 3alpha,7alpha-dihydroxy-5beta-cholestanoyl-CoA 25-epimerase, EC 5.1.99.4
   (25R)-3alpha,7alpha-Dihydroxy-5beta-cholestanoyl-CoA <-> (25S)-3alpha,7alpha-Dihydroxy-5beta-cholestanoyl-CoA  (cytosol)
   Genes: gom:D7316_04269 or rmg:Rhom172_0675 or acp:A2cp1_1622 or nfr:ERS450000_04505 or ank:AnaeK_1527 or psuu:Psuf_000870

2. 3alpha,7alpha,12alpha-trihydroxy-5beta-cholestan-26-oyl-CoA25-epimerase, EC 5.1.99.4
   (25R)-3alpha,7alpha,12alpha-Trihydroxy-5beta-cholestan-26-oyl-CoA <-> (25S)-3alpha,7alpha,12alpha-Trihydroxy-5beta-cholestan-26-oyl-CoA  (cytosol)
   Genes: gom:D7316_04269 or rmg:Rhom172_0675 or acp:A2cp1_1622 or nfr:ERS450000_04505 or ank:AnaeK_1527 or psuu:Psuf_000870

3. 3Alpha,7Alpha,24-Trihydroxy-5Beta-Cholestanoyl-Coa Hydro-Lyase [3Alpha,7Alpha-Dihydroxy-5Beta-Cholest-24-Enoyl-Coa-Forming], EC 4.2.1.107
   H2O + 3alpha,7alpha-Dihydroxy-5beta-cholest-24-enoyl-CoA <-> 3alpha,7alpha,24-Trihydroxy-5beta-cholestanoyl-CoA  (cytosol)
   Genes: pcay:FRD00_09620

4. (24R,25R)-3alpha,7alpha,12alpha,24-tetrahydroxy-5beta-cholestanoyl-CoA hydro-lyase, EC 4.2.1.107
   (24R,25R)-3alpha,7alpha,12alpha,24-Tetrahydroxy-5beta-cholestan-26- oyl-CoA <-> H2O + 3alpha,7alpha,12alpha-Trihydroxy-5beta-cholest-24-enoyl-CoA  (cytosol)
   Genes: pcay:FRD00_09620

5. 3alpha,7alpha,12alpha,24-tetrahydroxy-5beta-cholestanoyl-CoA:NAD+ oxidoreductase, EC 1.1.1.35
   NAD + (24R,25R)-3alpha,7alpha,12alpha,24-Tetrahydroxy-5beta-cholestan-26- oyl-CoA <-> NADH + H+ + 3alpha,7alpha,12alpha-Trihydroxy-5beta-24-oxocholestanoyl-CoA  (cytosol)
   Genes: pcay:FRD00_09620

6. Sterol Carrier Protein-Chi, EC 2.3.1.176
   3alpha,7alpha,12alpha-Trihydroxy-5beta-24-oxocholestanoyl-CoA + CoA <-> Choloyl-CoA + Propionyl-CoA  (cytosol)
   Genes: gor:KTR9_3195

7. Glycochenodeoxycholate amidohydrolase, EC 3.5.1.24
   Glycochenodeoxycholate + H2O <-> Chenodiol + Glycine  (cytosol)
   Genes: ops:A8A54_06885

8. Glycocholate amidohydrolase, EC 3.5.1.24
   Glycocholate + H2O <-> Cholate + Glycine  (cytosol)
   Genes: ops:A8A54_06885

9. Taurocholate amidohydrolase, EC 3.5.1.24
   Taurocholate + H2O <-> Taurine + Cholate  (cytosol)
   Genes: ops:A8A54_06885

10. chenodeoxycholoyltaurine amidohydrolase, EC 3.5.1.24, 3.5.1.74
   Taurochenodeoxycholate + H2O <-> Taurine + Chenodiol  (cytosol)
   Genes: ops:A8A54_06885

Subsystem: Primary bile acid biosynthesis